C_beijerinckii_13821 (DriesClose/Validation-PaRMMoSaHN): glucosinolate biosynthesis from dihomomethionine
Organism: an organism or community that the file does not name
7 reactions and 5 genes.

- H2O + L-Cysteine → H+ + Pyruvate + NH3 + H2S in the cytosol. L-Cysteine hydrogen-sulfide-lyase (deaminating; pyruvate-forming) (EC 4.4.1.1, 4.2.1.15), encoded by EGBHEG_14115 or EGBHEG_16955 or EGBHEG_23870 or EGBHEG_23875 or EGBHEG_25975. KEGG R00782; MetaNetX MNXR96994.
- H2O + L-Cystine ⇌ Pyruvate + NH3 + Thiocysteine in the cytosol. L-Cystine L-Cysteine-lyase (deaminating) (EC 4.4.1.1, 4.2.1.15), encoded by EGBHEG_14115 or EGBHEG_16955 or EGBHEG_23870 or EGBHEG_23875 or EGBHEG_25975. KEGG R02408; MetaNetX MNXR96943.
- H2O + Cystathionine → Pyruvate + NH3 + Homocysteine in the cytosol. Cystathionine L-homocysteine-lyase (deaminating) (EC 4.4.1.13, 4.4.1.6, 4.4.1.8), encoded by EGBHEG_16955 or EGBHEG_23870 or EGBHEG_23875 or EGBHEG_25975.
- H2O + Selenocystathionine → Pyruvate + NH3 + Selenohomocysteine in the cytosol. Selenocystathionine L-homocysteine-lyase (deaminating) (EC 4.4.1.13, 4.4.1.6, 4.4.1.8), encoded by EGBHEG_16955 or EGBHEG_23870 or EGBHEG_23875 or EGBHEG_25975. KEGG R04941; MetaNetX MNXR104316.
- H2O + H+ + S-Alkyl-L-cysteine → Pyruvate + NH3 + Alkyl thiol in the cytosol. S-Alkyl-L-cysteine alkylthiol-lyase (deaminating) (EC 4.4.1.13, 4.4.1.6, 4.4.1.8), encoded by EGBHEG_16955 or EGBHEG_23870 or EGBHEG_23875 or EGBHEG_25975. KEGG R02953; MetaNetX MNXR107849.
- H2O + H+ + S-Aryl-L-cysteine → Pyruvate + NH3 + RSH in the cytosol. RS-CH2-CH(NH3+)COO- thiol-lyase (deaminating) (EC 4.4.1.13, 4.4.1.6, 4.4.1.8), encoded by EGBHEG_16955 or EGBHEG_23870 or EGBHEG_23875 or EGBHEG_25975. KEGG R03528; MetaNetX MNXR108231.
- H2O + (2R)-2-azaniumyl-4-{[(2R)-2-azaniumyl-2-carboxylatoethyl]sulfanyl}butanoate → Pyruvate + NH3 + Homocysteine in the cytosol. L-cystathionine L-homocysteine-lyase (deaminating; pyruvate-forming) (EC 4.4.1.13, 4.4.1.6, 4.4.1.8), encoded by EGBHEG_16955 or EGBHEG_23870 or EGBHEG_23875 or EGBHEG_25975.